D-Glutamine and D-glutamate metabolism in Firmicutes bacterium CAG:102 (metagenomic species pangenome msp_0258)
Subsystem of Gut microbiome atlas model msp_0258, a genome-scale metabolic model of Firmicutes bacterium CAG:102 (metagenomic species pangenome msp_0258). It holds 3 reactions.
The model file names no subsystems; reactions are grouped by the subsystem or pathway that their identifiers have in BiGG, VMH, KEGG or MetaCyc, so a group may be only a fragment of its pathway.

- L-Glutamate <=> D-Glutamate in the cytosol. L-Glutamate racemase (EC 5.1.1.3), no gene assigned.
- ATP + D-Glutamate + UDP-N-acetylmuramoyl-L-alanine => ADP + Phosphate + H+ + UDP-N-acetylmuramoyl-L-alanyl-D-glutamate in the cytosol. UDP-N-acetylmuramoyl-L-alanine:D-glutamate ligase(ADP-forming) (EC 6.3.2.9), no gene assigned.
- ATP + L-Alanine + UDP-MurNAc => ADP + Phosphate + H+ + UDP-N-acetylmuramoyl-L-alanine in the cytosol. UDP-N-acetylmuramate:L-alanine ligase (ADP-forming) (EC 6.3.2.8), no gene assigned.